One subsystem of model_exact_candidate (BT287/gem_fork), a genome-scale metabolic model of an organism or community that the file does not name: 69 reactions and 206 genes.

1. Enoyl-[acyl-carrier-protein] reductase [NADh] (EC 1.3.1.9);Enoyl-[acyl-carrier-protein] reductase [FMN] (EC 1.3.1.9) homolog(BSU... <Preview truncated at 128 characters>, EC 1.3.1.0
   10-methyl-trans-undec-2-enoyl-ACP + H+ + NADH => 10-methyl-undecanoyl-ACP + NAD+  (cytosol)
   Genes: ogc_530

2. D-alanine--poly(phosphoribitol) ligase subunit 1 (EC 6.1.1.13);D-alanine--poly(phosphoribitol) ligase subunit 2 (EC 6.1.1.13)(BS... <Preview truncated at 128 characters>
   45 D-Alanine + 45 ATP + 45(Phosphoglyceryl)-N-Acetyl-beta-D-mannosaminyl-1,4-N-acetyl-D-glucosaminyldiphosphoundecaprenol|Prenol-45n teichoic acid => 45 AMP + 45(Alanyl-phosphoglyceryl)-N-Acetyl-beta-D-mannosaminyl-1,4-N-acetyl-D-glucosaminyldiphosphoundecaprenol|Prenol-45n teichoic aci... <Preview truncated at 128 characters> + 45 Diphosphate  (cytosol)
   Genes: ogc_316 and ogc_629 and ogc_571 and ogc_1655

3. D-alanine-D-alanine ligase (reversible), EC 6.3.2.4
   2 D-Alanine + ATP <=> ADP + D-Alanyl-D-alanine + H+ + Phosphate  (cytosol)
   Genes: ogc_60

4. UDP-N-acetylmuramoyl-tripeptide--D-alanyl-D-alanine ligase
   D-Alanyl-D-alanine + ATP + UDP-N-acetyl-alpha-D-muramoyl-L-alanyl-gamma-D-glutamyl-L-lysine => ADP + H+ + Phosphate + UDP-N-acetyl-alpha-D-muramoyl-L-alanyl-gamma-D-glutamyl-L-lysyl-D-alanyl-D-alanine  (cytosol)
   Genes: ogc_987

5. Phospho-N-acetylmuramoyl-pentapeptide-transferase
   UDP-N-acetyl-alpha-D-muramoyl-L-alanyl-gamma-D-glutamyl-L-lysyl-D-alanyl-D-alanine + Undecaprenyl phosphate <=> UMP + Undecaprenyl-diphospho-N-acetylmuramoyl-L-alanyl-gamma-D-glutamyl-L-lysyl- D-alanyl-D-alanine  (cytosol)
   Genes: ogc_425

6. Teichuronic acid  n45   unlinked  GalNAc GlcA repeated
   45 UDP N acetyl D galactosamine + 45 UDP-D-glucuronate <=> 45 H+ + Teichuronic acid GlcA GalNac 45 repeating unit + 45 UDP + 45 UMP  (cytosol)
   Genes: (ogc_3324 or ogc_4776) and (ogc_3326 or ogc_4797) and (ogc_3340 or ogc_4818 or ogc_12069) and (ogc_3332 or ogc_4800) and ogc_1870

7. UDP-N-acetylmuramoyl-L-alanyl-D-glutamyl-meso-2,6-diaminopimeloyl-D-alanyl-D-alanine synthetase, EC 6.3.2.10
   D-Alanyl-D-alanine + ATP + UDP-N-acetylmuramoyl-L-alanyl-D-gamma-glutamyl-meso-2,6-diaminopimelate => ADP + H+ + Phosphate + UDP-N-acetylmuramoyl-L-alanyl-D-glutamyl-meso-2,6-diaminopimeloyl-D-alanyl-D-alanine  (cytosol)
   Genes: ogc_987

8. Phospho-N-acetylmuramoyl-pentapeptide-transferase (meso-2,6-diaminopimelate), EC 2.7.8.13
   Undecaprenyl phosphate + UDP-N-acetylmuramoyl-L-alanyl-D-glutamyl-meso-2,6-diaminopimeloyl-D-alanyl-D-alanine => Undecaprenyl-diphospho-N-acetylmuramoyl-L-alanyl-D-glutamyl-meso-2,6-diaminopimeloyl-D-alanyl-D-alanine + UMP  (cytosol)
   Genes: ogc_425

9. UDP-N-acetylglucosamine-N-acetylmuramyl-(pentapeptide)pyrophosphoryl-undecaprenol N-acetylglucosamine transferase, EC 2.4.1.227
   UDP-N-acetyl-D-glucosamine + Undecaprenyl-diphospho-N-acetylmuramoyl-L-alanyl-D-glutamyl-meso-2,6-diaminopimeloyl-D-alanyl-D-alanine => H+ + Undecaprenyl-diphospho-N-acetylmuramoyl-(N-acetylglucosamine)-L-ala-D-glu-meso-2,6-diaminopimeloyl-D-ala-D-ala + UDP  (cytosol)
   Genes: ogc_2143 or ogc_11082

10. Peptidoglycan subunit synthesis
   Undecaprenyl-diphospho-N-acetylmuramoyl-(N-acetylglucosamine)-L-ala-D-glu-meso-2,6-diaminopimeloyl-D-ala-D-ala => H+ + Peptidoglycan subunit of Bacillus subtilis + Undecaprenyl diphosphate  (cytosol)
   Genes: GAP

11. Undecaprenyl-diphosphatase
   H2O + Undecaprenyl diphosphate => H+ + Phosphate + Undecaprenyl phosphate  (cytosol)
   Genes: ogc_257

12. Diacylglycerol kinase
   ATP + 1,2-diacyl-sn-glycerol 3-phosphate (MRSA) => ADP + H+ + Phosphatidic acid  (cytosol)
   Genes: ogc_411

13. N-acetylmannosaminyltransferase (EC 2.4.1.187)
   UDP-N-acetyl-D-mannosamine + Undecaprenyl diphospho N-acetyl-glucosamine <=> N-Acetyl-beta-D-mannosaminyl-1,4-N-acetyl-D- glucosaminyldiphosphoundecaprenol + UDP  (cytosol)
   Genes: ogc_3952

14. Glycerol-3-phosphate cytidylyltransferase, EC 2.7.7.39
   CTP + Glycerol 3-phosphate + H+ => CDPglycerol + Diphosphate  (cytosol)
   Genes: ogc_3867 or ogc_3955 or ogc_4439 or ogc_4736 or ogc_8858 or ogc_14871 or strain_GAP_85 or strain_GAP_123

15. Lipoteichoic acid synthesis  n24   linked  glucose substituted
   2400 CDPglycerol + Diglucosyl 1 2 diacylglycerol + 2400 UDPglucose => 2400 CMP + 4800 H+ + Lipoteichoic acid n24 linked glucose substituted + 2400 UDP  (cytosol)
   Genes: GAP

16. Lipoteichoic acid synthesis  n24   linked  N acetylglucosamine substituted
   2400 CDPglycerol + Diglucosyl 1 2 diacylglycerol + 2400 UDP-N-acetyl-D-glucosamine => 2400 CMP + 4800 H+ + Lipoteichoic acid n24 linked N acetyl D glucosamine + 2400 UDP  (cytosol)
   Genes: GAP

17. Lipoteichoic acid synthesis  n24   linked  unsubstituted
   2400 CDPglycerol + Diglucosyl 1 2 diacylglycerol => 2400 CMP + 2400 H+ + Lipoteichoic acid n24 linked unsubstituted  (cytosol)
   Genes: GAP

18. CDP-glycerol:poly(glycerophosphate) glycerophosphotransferase (EC 2.7.8.12)
   24 CDPglycerol + Diglucosyl-1,2 dipalmitoylglycerol <=> 24 CMP + Palmitoyllipoteichoic acid (n=24), linked, unsubstituted  (cytosol)
   Genes: ogc_3963

19. Undecaprenyl-phosphate N-acetylglucosaminyl 1-phosphate transferase (EC 2.7.8.-)
   Palmitoyllipoteichoic acid (n=24), linked, unsubstituted + 24 UDP-N-acetyl-D-glucosamine <=> Palmitoyllipoteichoic acid (n=24), linked, N-acetyl-D-glucosamine + 24 UDP  (cytosol)
   Genes: ogc_2005

20. CDP-glycerol:poly(glycerophosphate) glycerophosphotransferase (EC 2.7.8.12)
   24 CDPglycerol + Diglucosyl-1,2 dimyristoylglycerol <=> 24 CMP + Myristoyllipoteichoic acid (n=24), linked, unsubstituted  (cytosol)
   Genes: ogc_3963

21. Undecaprenyl-phosphate N-acetylglucosaminyl 1-phosphate transferase (EC 2.7.8.-)
   Myristoyllipoteichoic acid (n=24), linked, unsubstituted + 24 UDP-N-acetyl-D-glucosamine <=> Myristoyllipoteichoic acid (n=24), linked, N-acetyl-D-glucosamine + 24 UDP  (cytosol)
   Genes: ogc_2005

22. CDP-glycerol:poly(glycerophosphate) glycerophosphotransferase (EC 2.7.8.12)
   24 CDPglycerol + Diglucosyl-1,2 distearoylglycerol <=> 24 CMP + Stearoyllipoteichoic acid (n=24), linked, unsubstituted  (cytosol)
   Genes: ogc_3963

23. Undecaprenyl-phosphate N-acetylglucosaminyl 1-phosphate transferase (EC 2.7.8.-)
   Stearoyllipoteichoic acid (n=24), linked, unsubstituted + 24 UDP-N-acetyl-D-glucosamine <=> Stearoyllipoteichoic acid (n=24), linked, N-acetyl-D-glucosamine + 24 UDP  (cytosol)
   Genes: ogc_2005

24. CDP-glycerol:poly(glycerophosphate) glycerophosphotransferase (EC 2.7.8.12)
   24 CDPglycerol + Diglucosyl-1,2 diisoheptadecanoylglycerol <=> 24 CMP + Isoheptadecanoyllipoteichoic acid (n=24), linked, unsubstituted  (cytosol)
   Genes: ogc_3963

25. Undecaprenyl-phosphate N-acetylglucosaminyl 1-phosphate transferase (EC 2.7.8.-)
   Isoheptadecanoyllipoteichoic acid (n=24), linked, unsubstituted + 24 UDP-N-acetyl-D-glucosamine <=> Isoheptadecanoyllipoteichoic acid (n=24), linked, N-acetyl-D-glucosamine + 24 UDP  (cytosol)
   Genes: ogc_2005

26. CDP-glycerol:poly(glycerophosphate) glycerophosphotransferase (EC 2.7.8.12)
   24 CDPglycerol + Diglucosyl-1,2 dianteisoheptadecanoylglycerol <=> Anteisoheptadecanoyllipoteichoic acid (n=24), linked, unsubstituted + 24 CMP  (cytosol)
   Genes: ogc_3963

27. Undecaprenyl-phosphate N-acetylglucosaminyl 1-phosphate transferase (EC 2.7.8.-)
   Anteisoheptadecanoyllipoteichoic acid (n=24), linked, unsubstituted + 24 UDP-N-acetyl-D-glucosamine <=> Anteisoheptadecanoyllipoteichoic acid (n=24), linked, N-acetyl-D-glucosamine + 24 UDP  (cytosol)
   Genes: ogc_2005

28. CDP-glycerol:poly(glycerophosphate) glycerophosphotransferase (EC 2.7.8.12)
   24 CDPglycerol + Diglucosyl-1,2 diisotetradecanoylglycerol <=> 24 CMP + Isotetradecanoyllipoteichoic acid (n=24), linked, unsubstituted  (cytosol)
   Genes: ogc_3963

29. Undecaprenyl-phosphate N-acetylglucosaminyl 1-phosphate transferase (EC 2.7.8.-)
   Isotetradecanoyllipoteichoic acid (n=24), linked, unsubstituted + 24 UDP-N-acetyl-D-glucosamine <=> Isotetradecanoyllipoteichoic acid (n=24), linked, N-acetyl-D-glucosamine + 24 UDP  (cytosol)
   Genes: ogc_2005

30. CDP-glycerol:poly(glycerophosphate) glycerophosphotransferase (EC 2.7.8.12)
   24 CDPglycerol + Diglucosyl-1,2 diisopentadecanoylglycerol <=> 24 CMP + Isopentadecanoyllipoteichoic acid (n=24), linked, unsubstituted  (cytosol)
   Genes: ogc_3963

31. Undecaprenyl-phosphate N-acetylglucosaminyl 1-phosphate transferase (EC 2.7.8.-)
   Isopentadecanoyllipoteichoic acid (n=24), linked, unsubstituted + 24 UDP-N-acetyl-D-glucosamine <=> Isopentadecanoyllipoteichoic acid (n=24), linked, N-acetyl-D-glucosamine + 24 UDP  (cytosol)
   Genes: ogc_2005

32. CDP-glycerol:poly(glycerophosphate) glycerophosphotransferase (EC 2.7.8.12)
   24 CDPglycerol + Diglucosyl-1,2 dianteisopentadecanoylglycerol <=> Anteisopentadecanoyllipoteichoic acid (n=24), linked, unsubstituted + 24 CMP  (cytosol)
   Genes: ogc_3963

33. Undecaprenyl-phosphate N-acetylglucosaminyl 1-phosphate transferase (EC 2.7.8.-)
   Anteisopentadecanoyllipoteichoic acid (n=24), linked, unsubstituted + 24 UDP-N-acetyl-D-glucosamine <=> Anteisopentadecanoyllipoteichoic acid (n=24), linked, N-acetyl-D-glucosamine + 24 UDP  (cytosol)
   Genes: ogc_2005

34. CDP-glycerol:poly(glycerophosphate) glycerophosphotransferase (EC 2.7.8.12)
   24 CDPglycerol + Diglucosyl-1,2 diisohexadecanoylglycerol <=> 24 CMP + Isohexadecanoyllipoteichoic acid (n=24), linked, unsubstituted  (cytosol)
   Genes: ogc_3963

35. Undecaprenyl-phosphate N-acetylglucosaminyl 1-phosphate transferase (EC 2.7.8.-)
   Isohexadecanoyllipoteichoic acid (n=24), linked, unsubstituted + 24 UDP-N-acetyl-D-glucosamine <=> Isohexadecanoyllipoteichoic acid (n=24), linked, N-acetyl-D-glucosamine + 24 UDP  (cytosol)
   Genes: ogc_2005

36. Glycerol teichoic acid  n45   unlinked  glucose substituted
   45 CDPglycerol + H2O + UDP-N-acetyl-D-glucosamine + UDP-N-acetyl-D-mannosamine + 45 UDPglucose => 45 CMP + Glycerol teichoic acid n45 unlinked glucose substituted + 91 H+ + 46 UDP + UMP  (cytosol)
   Genes: (ogc_3390 or ogc_4576 or ogc_19287 or strain_GAP_85 or strain_GAP_123 or strain_GAP_489) and (ogc_4048 or ogc_4338 or ogc_4772 or ogc_4838 or ogc_6545 or ogc_8787 or strain_GAP_85 or strain_GAP_123 or strain_GAP_489) and (ogc_3963 or ogc_4798 or ogc_4831 or ogc_4883 or ogc_6220 or ogc_6280 or ogc_8815 or ogc_10541 or ogc_10611 or ogc_12000 or ogc_12001 or ogc_14870 or strain_GAP_52 or strain_GAP_74 or strain_GAP_85 or strain_GAP_123 or strain_GAP_124 or strain_GAP_141 or strain_GAP_143 or strain_GAP_153 or strain_GAP_156 or strain_GAP_177 or strain_GAP_206 or strain_GAP_224 or strain_GAP_230 or strain_GAP_235 or strain_GAP_236 or strain_GAP_242 or strain_GAP_351 or strain_GAP_361 or strain_GAP_389 or strain_GAP_392 or strain_GAP_393 or strain_GAP_430 or strain_GAP_489 or strain_GAP_494 or strain_GAP_496) and (ogc_853 or strain_GAP_489) and (ogc_2005 or strain_GAP_444) and (ogc_3949 or ogc_3952 or ogc_4774 or ogc_8861 or strain_GAP_85 or strain_GAP_123) and (ogc_4046 or ogc_19288 or GAP)

37. Glycerol teichoic acid  n45   unlinked  D ala substituted
   45 D-Alanine + 45 ATP + 45 CDPglycerol + 45 H2O + UDP-N-acetyl-D-glucosamine + UDP-N-acetyl-D-mannosamine => 45 AMP + 45 CMP + Glycerol teichoic acid n45 unlinked D ala substituted + 91 H+ + 45 Diphosphate + UDP + UMP  (cytosol)
   Genes: (ogc_3390 or ogc_4576 or ogc_19287 or strain_GAP_85 or strain_GAP_123 or strain_GAP_489) and (ogc_4048 or ogc_4338 or ogc_4772 or ogc_4838 or ogc_6545 or ogc_8787 or strain_GAP_85 or strain_GAP_123 or strain_GAP_489) and (ogc_3963 or ogc_4798 or ogc_4831 or ogc_4883 or ogc_6220 or ogc_6280 or ogc_8815 or ogc_10541 or ogc_10611 or ogc_12000 or ogc_12001 or ogc_14870 or strain_GAP_52 or strain_GAP_74 or strain_GAP_85 or strain_GAP_123 or strain_GAP_124 or strain_GAP_141 or strain_GAP_143 or strain_GAP_153 or strain_GAP_156 or strain_GAP_177 or strain_GAP_206 or strain_GAP_224 or strain_GAP_230 or strain_GAP_235 or strain_GAP_236 or strain_GAP_242 or strain_GAP_351 or strain_GAP_361 or strain_GAP_389 or strain_GAP_392 or strain_GAP_393 or strain_GAP_430 or strain_GAP_489 or strain_GAP_494 or strain_GAP_496) and (ogc_853 or strain_GAP_489) and (ogc_2005 or strain_GAP_444) and (ogc_3949 or ogc_3952 or ogc_4774 or ogc_8861 or strain_GAP_85 or strain_GAP_123) and (ogc_316 or ogc_8345) and ogc_1655 and ogc_629 and (ogc_316 or ogc_571 or ogc_8155 or ogc_8221 or ogc_8343 or ogc_8345 or ogc_11283 or ogc_11632)

38. Glycerol teichoic acid  n45   unlinked  unsubstituted
   45 CDPglycerol + UDP-N-acetyl-D-glucosamine + UDP-N-acetyl-D-mannosamine => 45 CMP + Glycerol teichoic acid n45 unlinked unsubstituted + 46 H+ + UDP + UMP  (cytosol)
   Genes: (ogc_3390 or ogc_4576 or ogc_19287 or strain_GAP_85 or strain_GAP_123 or strain_GAP_489) and (ogc_4048 or ogc_4338 or ogc_4772 or ogc_4838 or ogc_6545 or ogc_8787 or strain_GAP_85 or strain_GAP_123 or strain_GAP_489) and (ogc_3963 or ogc_4798 or ogc_4831 or ogc_4883 or ogc_6220 or ogc_6280 or ogc_8815 or ogc_10541 or ogc_10611 or ogc_12000 or ogc_12001 or ogc_14870 or strain_GAP_52 or strain_GAP_74 or strain_GAP_85 or strain_GAP_123 or strain_GAP_124 or strain_GAP_141 or strain_GAP_143 or strain_GAP_153 or strain_GAP_156 or strain_GAP_177 or strain_GAP_206 or strain_GAP_224 or strain_GAP_230 or strain_GAP_235 or strain_GAP_236 or strain_GAP_242 or strain_GAP_351 or strain_GAP_361 or strain_GAP_389 or strain_GAP_392 or strain_GAP_393 or strain_GAP_430 or strain_GAP_489 or strain_GAP_494 or strain_GAP_496) and (ogc_853 or strain_GAP_489) and (ogc_2005 or strain_GAP_444) and (ogc_3949 or ogc_3952 or ogc_4774 or ogc_8861 or strain_GAP_85 or strain_GAP_123)

39. Lipoteichoic acid synthesis  n24   unliked  D alanine substituted
   2400 D-Alanine + 2400 ATP + 2400 CDPglycerol + Diglucosyl 1 2 diacylglycerol + 2400 H2O => 2400 AMP + 2400 CMP + 4800 H+ + Lipoteichoic acid n24 linked D alanine substituted + 2400 Diphosphate  (cytosol)
   Genes: ogc_316 and ogc_629 and (ogc_316 or ogc_571 or ogc_8155 or ogc_8221 or ogc_8343 or ogc_8345 or ogc_11283 or ogc_11632) and ogc_1655

40. Phosphatidylglycerol lysyltransferase
   L-Lysine + L-1-phosphatidyl-sn-glycerol (MRSA) => 2-O-D-alanyl-1-O-phosphatidylglycerolysine  (cytosol)
   Genes: ogc_3733 or ogc_3865

41. dTDP-4-dehydrorhamnose 3,5-epimerase, EC 5.1.3.13
   DTDP-4-dehydro-6-deoxy-D-glucose <=> DTDP-4-dehydro-6-deoxy-L-mannose  (cytosol)
   Genes: ogc_3119 or ogc_5584

42. N-acetylmuramoyl-L-alanine amidase, EC 3.5.1.28
   N-Acetyl-D-muramoyl-L-alanine + H2O => N-Acetyl-D-muramoate + L-Alanine  (cytosol)
   Genes: (ogc_2856 or ogc_3139 or ogc_3194 or ogc_3685 or ogc_4871 or ogc_5050 or ogc_5401 or ogc_5425 or ogc_5435 or ogc_5477 or ogc_5642 or ogc_6054 or ogc_6312 or ogc_6329 or ogc_6403 or ogc_6496 or ogc_6631 or ogc_7227 or ogc_7674 or ogc_8051 or ogc_8066 or ogc_8280 or ogc_8533 or ogc_8782 or ogc_10026 or ogc_10531 or ogc_10570 or ogc_10571 or ogc_11287 or ogc_11299 or ogc_12144 or ogc_12151 or ogc_14394 or ogc_14402 or ogc_20251) and (ogc_2997 or ogc_5860 or ogc_6299 or ogc_10157 or ogc_12959) and (ogc_1454 or ogc_20229) and (ogc_2856 or ogc_3139 or ogc_3194 or ogc_3685 or ogc_4871 or ogc_5425 or ogc_5435 or ogc_5477 or ogc_5642 or ogc_6054 or ogc_6312 or ogc_6403 or ogc_6631 or ogc_7227 or ogc_7674 or ogc_8051 or ogc_8280 or ogc_8782 or ogc_10026 or ogc_10570 or ogc_10571 or ogc_11299 or ogc_12144 or ogc_12151 or ogc_19209 or ogc_20251) and (ogc_3086 or ogc_3905 or ogc_3976 or ogc_4872 or ogc_5860)

43. UDP-N-acetylmuramoyl-L-alanine synthetase, EC 6.3.2.8
   L-Alanine + ATP + UDP-N-acetylmuramate => ADP + H+ + Phosphate + UDP-N-acetylmuramoyl-L-alanine  (cytosol)
   Genes: ogc_2350 or ogc_9909

44. UDP-N-acetylmuramoyl-L-alanyl-D-glutamate synthetase, EC 6.3.2.9
   ATP + D-Glutamate + UDP-N-acetylmuramoyl-L-alanine => ADP + H+ + Phosphate + UDP-N-acetylmuramoyl-L-alanyl-D-glutamate  (cytosol)
   Genes: ogc_1533 or ogc_20238

45. UDP-N-acetylmuramoyl-L-alanyl-D-glutamyl-meso-2,6-diaminopimelate synthetase, EC 6.3.2.13
   Meso-2,6-Diaminoheptanedioate + ATP + UDP-N-acetylmuramoyl-L-alanyl-D-glutamate => ADP + H+ + Phosphate + UDP-N-acetylmuramoyl-L-alanyl-D-gamma-glutamyl-meso-2,6-diaminopimelate  (cytosol)
   Genes: ogc_2291 or ogc_11170

46. Undecaprenyl-diphosphatase (EC 3.6.1.27)
   Di trans poly cis Undecaprenyl diphosphate + H2O => H+ + Phosphate + Undecaprenyl phosphate  (cytosol)
   Genes: ogc_257

47. Cardiolipin Synthase (Saureus)
   L-1-phosphatidyl-sn-glycerol (MRSA) <=> Cardiolipin (MRSA); bisphosphatidylglycerol + Glycerol  (cytosol)
   Genes: ogc_2454 or ogc_2733 or ogc_2866 or ogc_7591 or ogc_7855 or ogc_8049 or ogc_9343 or ogc_10393 or ogc_11018 or ogc_11987 or ogc_14107 or ogc_17179 or ogc_2454 or ogc_2733 or ogc_2866 or ogc_7591 or ogc_7855 or ogc_8049 or ogc_9343 or ogc_10393 or ogc_11018 or ogc_11986 or ogc_11987 or ogc_14107 or ogc_17179

48. Cardiolipin Synthase (Saureus)
   0.04 Phosphatidylglycerol (Saureus) <=> 0.02 Cardiolipin (Saureus) + Glycerol  (cytosol)
   Genes: ogc_2454 or ogc_2733 or ogc_2866 or ogc_7591 or ogc_7855 or ogc_8049 or ogc_9343 or ogc_10393 or ogc_11018 or ogc_11986 or ogc_11987 or ogc_14107 or ogc_17179 or ogc_2454 or ogc_2733 or ogc_2866 or ogc_7591 or ogc_7855 or ogc_8049 or ogc_9343 or ogc_10393 or ogc_11018 or ogc_11987 or ogc_14107 or ogc_17179

49. Glucosamine-1-phosphate N-acetyltransferase, EC 2.3.1.157, 2.3.1.4
   Acetyl-CoA + D-Glucosamine 1-phosphate <=> N-Acetyl-D-glucosamine 1-phosphate + CoA + H+  (cytosol)
   Genes: ogc_1728 or strain_GAP_189

50. UDP-N-acetylglucosamine diphosphorylase, EC 2.7.7.23
   N-Acetyl-D-glucosamine 1-phosphate + H+ + UTP <=> Diphosphate + UDP-N-acetyl-D-glucosamine  (cytosol)
   Genes: ogc_1728 or strain_GAP_189

51. UDP-N-acetylglucosamine 4-epimerase, EC 5.1.3.2, 5.1.3.7
   UDP-N-acetyl-D-glucosamine => UDP-N-acetyl-D-galactosamine  (cytosol)
   Genes: ogc_978 or ogc_5957 or strain_GAP_504

52. UDP-N-acetylglucosamine 1-carboxyvinyltransferase, EC 2.5.1.7
   Phosphoenolpyruvate + UDP-N-acetyl-D-glucosamine => Phosphate + UDP-N-acetyl-3-O-(1-carboxyvinyl)-D-glucosamine  (cytosol)
   Genes: ogc_709 or ogc_2628 or ogc_8482 or ogc_709 or ogc_2628 or ogc_8482

53. UDP-N-acetylenolpyruvoylglucosamine reductase, EC 1.3.1.98
   H+ + NADPH + UDP-N-acetyl-3-O-(1-carboxyvinyl)-D-glucosamine => NADP+ + UDP-N-acetylmuramate  (cytosol)
   Genes: ogc_452

54. UDP-N-acetylglucosamine 2-epimerase (EC 5.1.3.14)
   H2O + UDP-N-acetyl-D-glucosamine <=> N-Acetyl-D-mannosamine + UDP  (cytosol)
   Genes: ogc_1410

55. Glucose-1-phosphate thymidylyltransferase (EC 2.7.7.24)
   DTTP + D-Glucose 1-phosphate => DTDPglucose + Diphosphate  (cytosol)
   Genes: ogc_1718

56. Hexosaminidase, EC 3.2.1.52
   Chitobiose + H2O => 2 N-Acetyl-D-glucosamine  (cytosol)
   Genes: ogc_1289 or ogc_7277

57. UTP-glucose-1-phosphate uridylyltransferase (irreversible), EC 2.7.7.64, 2.7.7.9
   D-Glucose 1-phosphate + H+ + UTP <=> Diphosphate + UDPglucose  (cytosol)
   Genes: ogc_1260 or ogc_2960 or ogc_3309 or ogc_3924 or ogc_6065 or ogc_6457 or ogc_8415 or ogc_19019 or ogc_19021 or ogc_19022

58. Minor teichoic acid synthesis  n30
   30 H2O + 30 UDP N acetyl D galactosamine + 30 UDPglucose => 60 H+ + Minor teichoic acid acetylgalactosamine glucose phosphate n30 + 30 UDP + 30 UMP  (cytosol)
   Genes: ((ogc_3979 or ogc_4833 or ogc_6300 or ogc_6315 or ogc_10251 or ogc_10745 or ogc_11983 or ogc_13849 or ogc_19177) and (ogc_4331 or ogc_4477 or ogc_4963 or ogc_6300 or ogc_9778 or ogc_9779 or ogc_10744 or ogc_13760 or ogc_18766 or ogc_18767)) or GAP

59. UDPglucose 6-dehydrogenase, EC 1.1.1.22
   H2O + 2 NAD+ + UDPglucose <=> 3 H+ + 2 NADH + UDP-D-glucuronate  (cytosol)
   Genes: ogc_253 or ogc_296 or ogc_3325 or ogc_4773

60. 1,2-diacylglycerol 3-D-glucosyltransferase
   1,2-diacyl-sn-glycerol 3-phosphate (MRSA) + 2 UDPglucose <=> 1,2-diacyl-3-O-(beta-D-glucopyranosyl-(1->6)-O-beta-D-glucopyranosyl)-sn-glycerol + 2 UDP  (cytosol)
   Genes: ogc_1079

61. diglucosyldiacylglycerol synthase (LTA membrane anchor synthesis)
   Monoglucosyl-1,2 dipalmitoylglycerol + UDPglucose <=> Diglucosyl-1,2 dipalmitoylglycerol + UDP  (cytosol)
   Genes: ogc_1079

62. diglucosyldiacylglycerol synthase (LTA membrane anchor synthesis)
   Monoglucosyl-1,2 dimyristoylglycerol + UDPglucose <=> Diglucosyl-1,2 dimyristoylglycerol + UDP  (cytosol)
   Genes: ogc_1079

63. diglucosyldiacylglycerol synthase (LTA membrane anchor synthesis)
   Monoglucosyl-1,2 distearoylglycerol + UDPglucose <=> Diglucosyl-1,2 distearoylglycerol + UDP  (cytosol)
   Genes: ogc_1079

64. diglucosyldiacylglycerol synthase (LTA membrane anchor synthesis)
   Monoglucosyl-1,2 diisoheptadecanoylglycerol + UDPglucose <=> Diglucosyl-1,2 diisoheptadecanoylglycerol + UDP  (cytosol)
   Genes: ogc_1079

65. diglucosyldiacylglycerol synthase (LTA membrane anchor synthesis)
   Monoglucosyl-1,2 dianteisoheptadecanoylglycerol + UDPglucose <=> Diglucosyl-1,2 dianteisoheptadecanoylglycerol + UDP  (cytosol)
   Genes: ogc_1079

66. diglucosyldiacylglycerol synthase (LTA membrane anchor synthesis)
   Monoglucosyl-1,2 diisotetradecanoylglycerol + UDPglucose <=> Diglucosyl-1,2 diisotetradecanoylglycerol + UDP  (cytosol)
   Genes: ogc_1079

67. diglucosyldiacylglycerol synthase (LTA membrane anchor synthesis)
   Monoglucosyl-1,2 diisopentadecanoylglycerol + UDPglucose <=> Diglucosyl-1,2 diisopentadecanoylglycerol + UDP  (cytosol)
   Genes: ogc_1079

68. diglucosyldiacylglycerol synthase (LTA membrane anchor synthesis)
   Monoglucosyl-1,2 dianteisopentadecanoylglycerol + UDPglucose <=> Diglucosyl-1,2 dianteisopentadecanoylglycerol + UDP  (cytosol)
   Genes: ogc_1079

69. diglucosyldiacylglycerol synthase (LTA membrane anchor synthesis)
   Monoglucosyl-1,2 diisohexadecanoylglycerol + UDPglucose <=> Diglucosyl-1,2 diisohexadecanoylglycerol + UDP  (cytosol)
   Genes: ogc_1079

Subsystem: Cell Wall/Membrane/Envelope Metabolism